Reactions with no subsystem in an organism or community that the file does not name
Subsystem of 240828_M3 (carothersresearch/ECFERS), a genome-scale metabolic model of an organism or community that the file does not name. It holds 131 reactions.

- Citrate + eEC4213 ⇌ eEC4213 + Isocitrate in the default_compartment. R1, no gene assigned.
- Isocitrate + eEC4213 ⇌ eEC4213 + H2O + cis-Aconitate in the default_compartment. R3, no gene assigned.
- Citrate + eEC4213 ⇌ eEC4213 + H2O + cis-Aconitate in the default_compartment. R2, no gene assigned.
- NADP + Isocitrate + eEC11142 ⇌ eEC11142 + NADPH + CO2 + 2-Oxoglutarate + H+ in the default_compartment. R700, no gene assigned.
- 2-Oxoglutarate + Enzyme N6-(lipoyl)lysine + eEC1242 ⇌ eEC1242 + CO2 + S-Succinyldihydrolipoamide-E in the default_compartment. R9, no gene assigned.
- 3-Carboxy-1-hydroxypropyl-ThPP + Enzyme N6-(lipoyl)lysine + eEC1242 ⇌ eEC1242 + TPP + S-Succinyldihydrolipoamide-E in the default_compartment. R13, no gene assigned.
- 2-Oxoglutarate + TPP + eEC1242 ⇌ eEC1242 + CO2 + 3-Carboxy-1-hydroxypropyl-ThPP in the default_compartment. R10, no gene assigned.
- NAD + CoA + 2-Oxoadipate + eEC1242 ⇌ eEC1242 + NADH + CO2 + H+ + Glutaryl-CoA in the default_compartment. R11, no gene assigned.
- NAD + CoA + 2-Oxoadipate + eEC1814 ⇌ eEC1814 + NADH + CO2 + H+ + Glutaryl-CoA in the default_compartment. R35, no gene assigned.
- NAD + CoA + 2-Oxoadipate + eEC23161 ⇌ eEC23161 + NADH + CO2 + H+ + Glutaryl-CoA in the default_compartment. R73, no gene assigned.
- Glutaryl-CoA + Dihydrolipoamide-E + eEC23161 ⇌ eEC23161 + CoA + S-Glutaryldihydrolipoamide-E in the default_compartment. R74, no gene assigned.
- 2-Oxoadipate + Enzyme N6-(lipoyl)lysine + eEC1242 ⇌ eEC1242 + CO2 + S-Glutaryldihydrolipoamide-E in the default_compartment. R12, no gene assigned.
- NAD + CoA + 2-Oxoglutarate + eEC1242 ⇌ eEC1242 + NADH + CO2 + H+ + Succinyl-CoA in the default_compartment. R14, no gene assigned.
- NAD + CoA + 2-Oxoglutarate + eEC1814 ⇌ eEC1814 + NADH + CO2 + H+ + Succinyl-CoA in the default_compartment. R36, no gene assigned.
- ATP + CoA + Succinate + eEC6215 ⇌ eEC6215 + ADP + Phosphate + Succinyl-CoA in the default_compartment. R37, no gene assigned.
- Succinyl-CoA + Dihydrolipoamide-E + eEC23161 ⇌ eEC23161 + CoA + S-Succinyldihydrolipoamide-E in the default_compartment. R72, no gene assigned.
- NAD + CoA + 2-Oxoglutarate + eEC23161 ⇌ eEC23161 + NADH + CO2 + H+ + Succinyl-CoA in the default_compartment. R75, no gene assigned.
- ATP + CoA + Itaconate + eEC6215 ⇌ eEC6215 + ADP + Phosphate + Itaconyl-CoA in the default_compartment. R38, no gene assigned.
- NAD + Protein N6-(dihydrolipoyl)lysine + eEC1814 ⇌ eEC1814 + NADH + H+ + Protein N6-(lipoyl)lysine in the default_compartment. R29, no gene assigned.
- NAD + Dihydrolipolprotein + eEC1814 ⇌ eEC1814 + NADH + H+ + Lipoylprotein in the default_compartment. R30, no gene assigned.
- NAD + Dihydrolipoamide-E + eEC1814 ⇌ eEC1814 + NADH + H+ + Enzyme N6-(lipoyl)lysine in the default_compartment. R31, no gene assigned.
- Pyruvate + Enzyme N6-(lipoyl)lysine + eEC1241 ⇌ eEC1241 + CO2 + S-Acetyldihydrolipoamide-E in the default_compartment. R21, no gene assigned.
- 2-Hydroxyethyl-ThPP + Enzyme N6-(lipoyl)lysine + eEC1241 ⇌ eEC1241 + TPP + S-Acetyldihydrolipoamide-E in the default_compartment. R24, no gene assigned.
- Pyruvate + TPP + eEC1241 ⇌ eEC1241 + CO2 + 2-Hydroxyethyl-ThPP in the default_compartment. R22, no gene assigned.
- NAD + CoA + Pyruvate + eEC1241 ⇌ eEC1241 + NADH + CO2 + Acetyl-CoA + H+ in the default_compartment. R23, no gene assigned.
- NAD + CoA + Pyruvate + eEC1814 ⇌ eEC1814 + NADH + CO2 + Acetyl-CoA + H+ in the default_compartment. R32, no gene assigned.
- Acetyl-CoA + Dihydrolipoamide-E + eEC23112 ⇌ eEC23112 + CoA + S-Acetyldihydrolipoamide-E in the default_compartment. R49, no gene assigned.
- NAD + CoA + Pyruvate + eEC23112 ⇌ eEC23112 + NADH + CO2 + Acetyl-CoA + H+ in the default_compartment. R50, no gene assigned.
- Phosphate + Acetyl-CoA + eEC2318 ⇌ eEC2318 + CoA + Acetylphosphate in the default_compartment. R138, no gene assigned.
- ATP + Acetate + eEC2721 ⇌ eEC2721 + ADP + Acetylphosphate in the default_compartment. R247, no gene assigned.
- ATP + Propionate + eEC2721 ⇌ eEC2721 + ADP + Propionyl phosphate in the default_compartment. R248, no gene assigned.
- Phosphate + Propionyl-CoA + eEC2318 ⇌ eEC2318 + CoA + Propionyl phosphate in the default_compartment. R139, no gene assigned.
- ATP + CoA + Acetate + eEC6211 ⇌ eEC6211 + PPi + AMP + Acetyl-CoA in the default_compartment. R210, no gene assigned.
- CoA + Acetyl adenylate + eEC6211 ⇌ eEC6211 + AMP + Acetyl-CoA in the default_compartment. R211, no gene assigned.
- ATP + Acetyl-CoA + CO2 + eEC6412 ⇌ eEC6412 + ADP + Phosphate + Malonyl-CoA in the default_compartment. R249, no gene assigned.
- Acetyl-CoA + Carboxybiotin-carboxyl-carrier protein + eEC6412 ⇌ eEC6412 + Malonyl-CoA + Holo-[carboxylase] in the default_compartment. R250, no gene assigned.
- Citrate + CoA + eEC23316 ⇌ eEC23316 + Acetyl-CoA + H2O + Oxaloacetate in the default_compartment. R703, no gene assigned.
- NAD + L-Malate + eEC11137 ⇌ eEC11137 + NADH + Oxaloacetate + H+ in the default_compartment. R61, no gene assigned.
- ATP + Oxaloacetate + eEC41149 ⇌ eEC41149 + ADP + CO2 + Phosphoenolpyruvate in the default_compartment. R76, no gene assigned.
- 2-Phospho-D-glycerate + eEC42111 ⇌ eEC42111 + H2O + Phosphoenolpyruvate in the default_compartment. R41, no gene assigned.
- H2O + ATP + Pyruvate + eEC2792 ⇌ eEC2792 + Phosphate + AMP + Phosphoenolpyruvate in the default_compartment. R71, no gene assigned.
- Phosphate + Oxaloacetate + eEC41131 ⇌ eEC41131 + H2O + CO2 + Phosphoenolpyruvate in the default_compartment. R110, no gene assigned.
- ATP + Pyruvate + eEC27140 ⇌ eEC27140 + ADP + Phosphoenolpyruvate in the default_compartment. R130, no gene assigned.
- Pyruvate + GTP + eEC27140 ⇌ eEC27140 + GDP + Phosphoenolpyruvate in the default_compartment. R131, no gene assigned.
- Pyruvate + CTP + eEC27140 ⇌ eEC27140 + Phosphoenolpyruvate + CDP in the default_compartment. R132, no gene assigned.
- Pyruvate + UTP + eEC27140 ⇌ eEC27140 + UDP + Phosphoenolpyruvate in the default_compartment. R133, no gene assigned.
- Pyruvate + ITP + eEC27140 ⇌ eEC27140 + Phosphoenolpyruvate + IDP in the default_compartment. R134, no gene assigned.
- Pyruvate + dATP + eEC27140 ⇌ eEC27140 + Phosphoenolpyruvate + dADP in the default_compartment. R135, no gene assigned.
- Pyruvate + dGTP + eEC27140 ⇌ eEC27140 + Phosphoenolpyruvate + dGDP in the default_compartment. R136, no gene assigned.
- Pyruvate + NTP + eEC27140 ⇌ eEC27140 + Phosphoenolpyruvate + NDP in the default_compartment. R137, no gene assigned.
- ITP + D-fructose-6-phosphate + eEC27111 ⇌ eEC27111 + IDP + D-fructose-1,6-bisphosphate in the default_compartment. R320, no gene assigned.
- ITP + D-Tagatose 6-phosphate + eEC27111 ⇌ eEC27111 + IDP + D-Tagatose 1,6-biphosphate in the default_compartment. R325, no gene assigned.
- ATP + D-Tagatose 6-phosphate + eEC27111 ⇌ eEC27111 + ADP + D-Tagatose 1,6-biphosphate in the default_compartment. R322, no gene assigned.
- CTP + D-Tagatose 6-phosphate + eEC27111 ⇌ eEC27111 + CDP + D-Tagatose 1,6-biphosphate in the default_compartment. R323, no gene assigned.
- CTP + D-fructose-6-phosphate + eEC27111 ⇌ eEC27111 + CDP + D-fructose-1,6-bisphosphate in the default_compartment. R318, no gene assigned.
- D-fructose-1,6-bisphosphate + eEC41213 ⇌ eEC41213 + Glycerone-phosphate + Glyceraldehyde3-phosphate in the default_compartment. R116, no gene assigned.
- 1,6-di-O-phosphonato-beta-D-fructofuranose + eEC41213 ⇌ eEC41213 + Glycerone-phosphate + Glyceraldehyde3-phosphate in the default_compartment. R117, no gene assigned.
- Sedoheptulose 1,7-bisphosphate + eEC41213 ⇌ eEC41213 + Glycerone-phosphate + D-Erythrose4-phosphate in the default_compartment. R118, no gene assigned.
- D-fructose-1-phosphate + eEC41213 ⇌ eEC41213 + Glycerone-phosphate + D-Glyceraldehyde in the default_compartment. R119, no gene assigned.
- Glyceraldehyde3-phosphate + eEC5311 ⇌ eEC5311 + Glycerone-phosphate in the default_compartment. R217, no gene assigned.
- NADP + Glycerol + eEC1112 ⇌ eEC1112 + NADPH + H+ + D-Glyceraldehyde in the default_compartment. R461, no gene assigned.
- NADP + Alcohol + eEC1112 ⇌ eEC1112 + NADPH + RCHO + H+ in the default_compartment. R458, no gene assigned.
- NADP + 1-Alcohol + eEC1112 ⇌ eEC1112 + NADPH + RCHO + H+ in the default_compartment. R459, no gene assigned.
- NAD + Alcohol + eEC1111 ⇌ eEC1111 + NADH + RCHO + H+ in the default_compartment. R517, no gene assigned.
- NAD + 1-Alcohol + eEC1111 ⇌ eEC1111 + NADH + RCHO + H+ in the default_compartment. R518, no gene assigned.
- NAD + Ethanol + eEC1111 ⇌ eEC1111 + NADH + H+ + Acetaldehyde in the default_compartment. R519, no gene assigned.
- NADP + Ethanol + eEC1112 ⇌ eEC1112 + NADPH + H+ + Acetaldehyde in the default_compartment. R460, no gene assigned.
- NADP + 6-Hydroxyhexanoate + eEC1112 ⇌ eEC1112 + NADPH + H+ + 6-Oxohexanoate in the default_compartment. R462, no gene assigned.
- NAD + Retinol + eEC1111 ⇌ eEC1111 + NADH + H+ + Retinal in the default_compartment. R520, no gene assigned.
- NAD + 5beta-Cholestane-3alpha,7alpha,26-triol + eEC1111 ⇌ eEC1111 + NADH + H+ + 3alpha,7alpha-Dihydroxy-5beta-cholestan-26-al in the default_compartment. R521, no gene assigned.
- NAD + 3,4-Dihydroxyphenylethyleneglycol + eEC1111 ⇌ eEC1111 + NADH + H+ + 3,4-Dihydroxymandelaldehyde in the default_compartment. R522, no gene assigned.
- NAD + trans-3-Chloro-2-propene-1-ol + eEC1111 ⇌ eEC1111 + NADH + H+ + 3-Chloroallyl aldehyde in the default_compartment. R523, no gene assigned.
- NAD + cis-3-Chloro-2-propene-1-ol + eEC1111 ⇌ eEC1111 + NADH + H+ + cis-3-Chloroallyl aldehyde in the default_compartment. R524, no gene assigned.
- NAD + 1-Naphthalenemethanol + eEC1111 ⇌ eEC1111 + NADH + H+ + 1-Naphthaldehyde in the default_compartment. R525, no gene assigned.
- NAD + (2-Naphthyl)methanol + eEC1111 ⇌ eEC1111 + NADH + H+ + 2-Naphthaldehyde in the default_compartment. R526, no gene assigned.
- NADH + H+ + Aldophosphamide + eEC1111 ⇌ eEC1111 + NAD + Alcophosphamide in the default_compartment. R527, no gene assigned.
- NAD + 2-Phenyl-1,3-propanediol monocarbamate + eEC1111 ⇌ eEC1111 + NADH + H+ + 3-Carbamoyl-2-phenylpropionaldehyde in the default_compartment. R528, no gene assigned.
- NAD + Choline + eEC1111 ⇌ eEC1111 + NADH + H+ + Betaine aldehyde in the default_compartment. R529, no gene assigned.
- NADP + Choline + eEC1111 ⇌ eEC1111 + NADPH + H+ + Betaine aldehyde in the default_compartment. R530, no gene assigned.
- NAD + Alcohol + eEC1111 ⇌ eEC1111 + NADH + H+ + Ketone in the default_compartment. R531, no gene assigned.
- NAD + Secondary alcohol + eEC1111 ⇌ eEC1111 + NADH + H+ + Ketone in the default_compartment. R532, no gene assigned.
- NAD + 4-Hydroxy-5-phenyltetrahydro-1,3-oxazin-2-one + eEC1111 ⇌ eEC1111 + NADH + H+ + 5-Phenyl-1,3-oxazinane-2,4-dione in the default_compartment. R533, no gene assigned.
- NADH + H+ + Chloral hydrate + eEC1111 ⇌ eEC1111 + H2O + NAD + Trichloroethanol in the default_compartment. R534, no gene assigned.
- NAD + Phosphate + Glyceraldehyde3-phosphate + eEC12112 ⇌ eEC12112 + NADH + H+ + 1,3-Bisphospho-D-glycerate in the default_compartment. R20, no gene assigned.
- ATP + 3-Phosphoglycerate + eEC2723 ⇌ eEC2723 + ADP + 1,3-Bisphospho-D-glycerate in the default_compartment. R39, no gene assigned.
- ATP + D-fructose-6-phosphate + eEC27111 ⇌ eEC27111 + ADP + D-fructose-1,6-bisphosphate in the default_compartment. R316, no gene assigned.
- UTP + D-fructose-6-phosphate + eEC27111 ⇌ eEC27111 + UDP + D-fructose-1,6-bisphosphate in the default_compartment. R319, no gene assigned.
- H2O + D-fructose-1,6-bisphosphate + eEC31311 ⇌ eEC31311 + Phosphate + D-fructose-6-phosphate in the default_compartment. R434, no gene assigned.
- D-glucose-6-phosphate + eEC5319 ⇌ eEC5319 + D-fructose-6-phosphate in the default_compartment. R428, no gene assigned.
- 6-O-phosphonato-alpha-D-glucopyranose + eEC5319 ⇌ eEC5319 + 6-O-phosphonato-beta-D-fructofuranose in the default_compartment. R429, no gene assigned.
- ATP + 6-O-phosphonato-beta-D-fructofuranose + eEC27111 ⇌ eEC27111 + ADP + 1,6-di-O-phosphonato-beta-D-fructofuranose in the default_compartment. R317, no gene assigned.
- H2O + 1,6-di-O-phosphonato-beta-D-fructofuranose + eEC31311 ⇌ eEC31311 + Phosphate + 6-O-phosphonato-beta-D-fructofuranose in the default_compartment. R435, no gene assigned.
- beta-D-Glucose 6-phosphate + eEC5319 ⇌ eEC5319 + 6-O-phosphonato-beta-D-fructofuranose in the default_compartment. R430, no gene assigned.
- 6-O-phosphonato-alpha-D-glucopyranose + eEC5319 ⇌ eEC5319 + beta-D-Glucose 6-phosphate in the default_compartment. R431, no gene assigned.
- H2O + Arbutin-6P + eEC32186 ⇌ eEC32186 + Quinol + beta-D-Glucose 6-phosphate in the default_compartment. R555, no gene assigned.
- H2O + Salicin-6P + eEC32186 ⇌ eEC32186 + beta-D-Glucose 6-phosphate + Saligenin in the default_compartment. R556, no gene assigned.
- H2O + cellobiose 6-phoshate + eEC32186 ⇌ eEC32186 + D-Glucose + D-glucose-6-phosphate in the default_compartment. R554, no gene assigned.
- H2O + Glucose-1-phosphate + eEC31310 ⇌ eEC31310 + Phosphate + D-Glucose in the default_compartment. R624, no gene assigned.
- H2O + Glucose-1-phosphate + eEC31310 ⇌ eEC31310 + Phosphate + ALPHA-D-GLUCOSE in the default_compartment. R625, no gene assigned.
- Glucose-1-phosphate + eEC5422 ⇌ eEC5422 + D-glucose-6-phosphate in the default_compartment. R231, no gene assigned.
- Glucose-1-phosphate + eEC5422 ⇌ eEC5422 + 6-O-phosphonato-alpha-D-glucopyranose in the default_compartment. R232, no gene assigned.
- Ribose 1-phosphate + eEC5422 ⇌ eEC5422 + ribose-5-phosphate in the default_compartment. R233, no gene assigned.
- alpha-D-Hexose 1-phosphate + eEC5422 ⇌ eEC5422 + alpha-D-Hexose 6-phosphate in the default_compartment. R234, no gene assigned.
- H2O + Sedoheptulose 1,7-bisphosphate + eEC31311 ⇌ eEC31311 + Phosphate + Sedoheptulose7-phosphate in the default_compartment. R436, no gene assigned.
- ATP + Sedoheptulose7-phosphate + eEC27111 ⇌ eEC27111 + ADP + Sedoheptulose 1,7-bisphosphate in the default_compartment. R321, no gene assigned.
- UTP + D-Tagatose 6-phosphate + eEC27111 ⇌ eEC27111 + UDP + D-Tagatose 1,6-biphosphate in the default_compartment. R324, no gene assigned.
- 3-Phospho-D-erythronate + eEC42111 ⇌ eEC42111 + H2O + Phosphoenol-4-deoxy-3-tetrulosonate in the default_compartment. R42, no gene assigned.
- Oxaloacetate + eEC11140 ⇌ eEC11140 + CO2 + Pyruvate in the default_compartment. R208, no gene assigned.
- NADP + L-Malate + eEC11140 ⇌ eEC11140 + NADPH + CO2 + Pyruvate + H+ in the default_compartment. R207, no gene assigned.
- NAD + L-Malate + eEC11138 ⇌ eEC11138 + NADH + CO2 + Pyruvate + H+ in the default_compartment. R401, no gene assigned.
- Oxaloacetate + eEC11138 ⇌ eEC11138 + CO2 + Pyruvate in the default_compartment. R402, no gene assigned.
- NAD + D-Lactate + eEC11128 ⇌ eEC11128 + NADH + Pyruvate + H+ in the default_compartment. R599, no gene assigned.
- ATP + Pyruvate + H2CO3 + hEC6411 ⇌ hEC6411 + ADP + Phosphate + Oxaloacetate in the default_compartment. R704, no gene assigned.
- NAD + L-Malate + hEC11137 ⇌ hEC11137 + NADH + Oxaloacetate + H+ in the default_compartment. R710, no gene assigned.
- L-Serine + hEC43117 ⇌ hEC43117 + NH3 + Pyruvate in the default_compartment. R706, no gene assigned.
- H2O + Dehydroalanine + hEC43117 ⇌ hEC43117 + NH3 + Pyruvate in the default_compartment. R709, no gene assigned.
- L-Serine + hEC43117 ⇌ hEC43117 + H2O + Dehydroalanine in the default_compartment. R707, no gene assigned.
- alpha-Amino acid + hEC43117 ⇌ hEC43117 + NH3 + 2-Oxo acid in the default_compartment. R708, no gene assigned.
- ATP + Acetate + eEC6211 ⇌ eEC6211 + PPi + Acetyl adenylate in the default_compartment. R212, no gene assigned.
- ATP + CoA + Propionate + eEC6211 ⇌ eEC6211 + PPi + AMP + Propionyl-CoA in the default_compartment. R213, no gene assigned.
- CoA + Propionyladenylate + eEC6211 ⇌ eEC6211 + AMP + Propionyl-CoA in the default_compartment. R214, no gene assigned.
- ATP + Propionate + eEC6211 ⇌ eEC6211 + PPi + Propionyladenylate in the default_compartment. R215, no gene assigned.
- NAD + Glycine + Tetrahydrofolate + eEC1814 ⇌ eEC1814 + NADH + CO2 + NH3 + H+ + 5-10-Methylenetetrahydrofolate in the default_compartment. R33, no gene assigned.
- NAD + Dihydrolipoamide + eEC1814 ⇌ eEC1814 + NADH + H+ + Lipoamide in the default_compartment. R34, no gene assigned.
- Oxalosuccinate + eEC11142 ⇌ eEC11142 + CO2 + 2-Oxoglutarate in the default_compartment. R701, no gene assigned.
- NADP + Isocitrate + eEC11142 ⇌ eEC11142 + NADPH + H+ + Oxalosuccinate in the default_compartment. R702, no gene assigned.
- L-Malate + eEC4212 ⇌ eEC4212 + H2O + Fumarate in the default_compartment. R79, no gene assigned.
- Succinate + Q + eEC1351 ⇌ eEC1351 + Fumarate + QH2 in the default_compartment. R340, no gene assigned.
- H2O + S-(2-Hydroxyacyl)glutathione + eEC3126 ⇌ eEC3126 + GSH + 2-Hydroxy carboxylate in the default_compartment. R466, no gene assigned.
- H2O + (R)-S-Lactoylglutathione + eEC3126 ⇌ eEC3126 + GSH + D-Lactate in the default_compartment. R467, no gene assigned.
- Formate + NAD + hEC11719 ⇌ hEC11719 + H+ + CO2 + NADH in the default_compartment. R705, no gene assigned.